One subsystem of Lactobacillus helveticus CIRM-BIA 951 (Tjmoutinho/Lactobacillus), a genome-scale metabolic model of Lactobacillus helveticus: 10 reactions and 11 genes.
The model file names no subsystems; reactions are grouped by the subsystem or pathway that their identifiers have in BiGG, VMH, KEGG or MetaCyc, so a group may be only a fragment of its pathway.

- Acetyl-CoA + L-Serine → CoA + O-Acetyl-L-serine in the cytosol. acetyl-CoA:L-serine O-acetyltransferase (EC 2.3.1.30), encoded by 1226334_._3_._peg_._712.
- H2S + O-Acetyl-L-serine → Acetate + L-Cysteine in the cytosol. O3-acetyl-L-serine:hydrogen-sulfide 2-amino-2-carboxyethyltransferase (EC 2.5.1.47, 2.5.1.65), encoded by 1226334_._3_._peg_._1013.
- H2O + L-Cysteine → NH3 + Pyruvate + H+ + H2S in the cytosol. L-Cysteine hydrogen-sulfide-lyase (deaminating; pyruvate-forming) (EC 4.1.99.1, 4.4.1.1, 4.4.1.28), encoded by 1226334_._3_._peg_._713.
- H2O + 5-Methylthioadenosine ⇌ Adenine + 5-Methylthio-D-ribose in the cytosol. Methylthioadenosine methylthioribohydrolase (EC 3.2.2.16, 3.2.2.9), encoded by 1226334_._3_._peg_._1185 and 1226334_._3_._peg_._1185.
- H2O + S-Adenosyl-homocysteine ⇌ Adenine + S-Ribosylhomocysteine in the cytosol. S-Adenosyl-L-homocysteine homocysteinylribohydrolase (EC 3.2.2.9), encoded by 1226334_._3_._peg_._1185 and 1226334_._3_._peg_._1185.
- Homocysteine + 5-Methyltetrahydropteroyltri-L-glutamate ⇌ L-Methionine + Tetrahydropteroyltri-L-glutamate in the cytosol. 5-Methyltetrahydropteroyltri-L-glutamate:L-homocysteine S-methyltransferase (EC 2.1.1.14), encoded by 1226334_._3_._peg_._1365.
- S-Adenosyl-L-methionine + Homocysteine ⇌ S-Adenosyl-homocysteine + L-Methionine + H+ in the cytosol. S-Adenosyl-L-methionine:L-homocysteine S-methyltransferase (EC 2.1.1.10), encoded by 1226334_._3_._peg_._1947.
- H2O + ATP + L-Methionine → Phosphate + PPi + S-Adenosyl-L-methionine + H+ in the cytosol. ATP:L-methionine S-adenosyltransferase (EC 2.5.1.6), encoded by 1226334_._3_._peg_._360.
- NAD + 3-Mercaptolactate ⇌ NADH + H+ + Mercaptopyruvate in the cytosol. 3-Mercaptolactate:NAD+ oxidoreductase (EC 1.1.1.27), encoded by 1226334_._3_._peg_._1027 or 1226334_._3_._peg_._400 or 1226334_._3_._peg_._914.
- Succinyl-CoA + L-Homoserine → CoA + O-Succinyl-L-homoserine in the cytosol. Succinyl-CoA:L-homoserine O-succinyltransferase (EC 2.3.1.46), encoded by 1226334_._3_._peg_._1012.

Subsystem: Cysteine and methionine metabolism